Cardiolipin Biosynthesis CL(22:5(7Z,10Z,13Z,16Z,19Z)/22:5(4Z,7Z,10Z,13Z,16Z)/18:4(6Z,9Z,12Z,15Z)/18:2(9Z,12Z)) (SMP0341056)

Organism: Mus musculus
Category: Metabolite Pathway / Metabolic

Summary:
Cardiolipin (CL) is an important component of the inner mitochondrial membrane where it constitutes about 20% of the total lipid composition. It is essential for the optimal function of numerous enzymes that are involved in mitochondrial energy metabolism (Wikipedia). Cardiolipin biosynthesis occurs mainly in the mitochondria, but there also exists an alternative synthesis route for CDP-diacylglycerol that takes place in the endoplasmic reticulum. This second route may supplement this pathway. All membrane-localized enzymes are coloured dark green in the image. First, dihydroxyacetone phosphate (or glycerone phosphate) from glycolysis is used by the cytosolic enzyme glycerol-3-phosphate dehydrogenase [NAD(+)] to synthesize sn-glycerol 3-phosphate. Second, the mitochondrial outer membrane enzyme glycerol-3-phosphate acyltransferase esterifies an acyl-group to the sn-1 position of sn-glycerol 3-phosphate to form 1-acyl-sn-glycerol 3-phosphate (lysophosphatidic acid or LPA). Third, the enzyme 1-acyl-sn-glycerol-3-phosphate acyltransferase converts LPA into phosphatidic acid (PA or 1,2-diacyl-sn-glycerol 3-phosphate) by esterifying an acyl-group to the sn-2 position of the glycerol backbone. PA is then transferred to the inner mitochondrial membrane to continue cardiolipin synthesis. Fourth, magnesium-dependent phosphatidate cytidylyltransferase catalyzes the conversion of PA into CDP-diacylglycerol. Fifth, CDP-diacylglycerol--glycerol-3-phosphate 3-phosphatidyltransferase synthesizes phosphatidylglycerophosphate (PGP). Sixth, phosphatidylglycerophosphatase and protein-tyrosine phosphatase dephosphorylates PGP to form phosphatidylglycerol (PG). Last, cardiolipin synthase catalyzes the synthesis of cardiolipin by transferring a phosphatidyl group from a second CDP-diacylglycerol to PG. It requires a divalent metal cation cofactor.

References:
PMID 3027100, PMID 3755721, PMID 3015943, PMID 1721057, PMID 16682971, PMID 16141072